EMBL GEMs Streptococcus gordonii str Challis substr CH1: Amino Acid Metabolism
Organism: Streptococcus gordonii str Challis substr CH1
3 reactions and 3 genes.
The model file names no subsystems; reactions are grouped by the subsystem or pathway that their identifiers have in BiGG, VMH, KEGG or MetaCyc, so a group may be only a fragment of its pathway.

- L-Alanine + H2O + NAD+ => H+ + NADH + Ammonium + Pyruvate in the cytosol. L-alanine dehydrogenase (EC 1.4.1.1), encoded by WP_012000178.1.
- Glyceraldehyde 3-phosphate + L-Glutamine + Alpha-D-Ribose 5-phosphate => L-Glutamate + H+ + 3 H2O + Phosphate + Pyridoxal 5'-phosphate in the cytosol. Pyridoxal-5-phosphate synthase, no gene assigned.
- N2-Acetyl-L-ornithine + L-Glutamate <=> N-Acetyl-L-glutamate + Ornithine in the cytosol. Ornithine transacetylase (EC 2.3.1.35), encoded by WP_011999963.1 or WP_012130633.1.

Genes: WP_012000178.1, WP_011999963.1, WP_012130633.1